One subsystem of Published model iSB619, a genome-scale metabolic model of Staphylococcus aureus subsp. aureus N315: 28 reactions and 16 genes.
The model file names no subsystems; reactions are grouped by the subsystem or pathway that their identifiers have in BiGG, VMH, KEGG or MetaCyc, so a group may be only a fragment of its pathway.

1. acetyl-CoA C-acetyltransferase, EC 2.3.1.9
   2 Acetyl-CoA <-> Acetoacetyl-CoA + CoA  (cytosol)
   Genes: SA0342 or (SA0534 or SA0223)

2. 3-hydroxyacyl-CoA dehydrogenase (acetoacetyl-CoA), EC 1.1.1.35
   Acetoacetyl-CoA + H+ + NADH <-> (S)-3-Hydroxybutanoyl-CoA + NAD+  (cytosol)
   Genes: SA0224

3. 3-hydroxyacyl-CoA dehydratase (3-hydroxybutanoyl-CoA), EC 4.2.1.150, 4.2.1.17, 4.2.1.55
   (S)-3-Hydroxybutanoyl-CoA <-> Crotonoyl-CoA + H2O  (cytosol)
   Genes: SA0224

4. acetyl-CoA C-acyltransferase (butanoyl-CoA) (r), EC 2.3.1.16, 2.3.1.9
   Acetyl-CoA + Butanoyl-CoA <-> 3-Oxohexanoyl-CoA + CoA  (cytosol)
   Genes: SA0342 or (SA0534 or SA0223)

5. 3-hydroxyacyl-CoA dehydrogenase (3-oxohexanoyl-CoA), EC 1.1.1.211, 1.1.1.35
   3-Oxohexanoyl-CoA + H+ + NADH <-> (S)-3-Hydroxyhexanoyl-CoA + NAD+  (cytosol)
   Genes: SA0224

6. 3-hydroxyacyl-CoA dehydratase (3-hydroxyhexanoyl-CoA), EC 4.2.1.17, 4.2.1.74
   (S)-3-Hydroxyhexanoyl-CoA <-> H2O + trans-Hex-2-enoyl-CoA  (cytosol)
   Genes: SA0224

7. acetyl-CoA C-acyltransferase (hexanoyl-CoA) (r), EC 2.3.1.9
   Acetyl-CoA + Hexanoyl-CoA (n-C6:0CoA) <-> 3-Oxooctanoyl-CoA + CoA  (cytosol)
   Genes: SA0223 or SA0534

8. 3-hydroxyacyl-CoA dehydrogenase (3-oxooctanoyl-CoA), EC 1.1.1.211, 1.1.1.35
   3-Oxooctanoyl-CoA + H+ + NADH <-> (S)-3-Hydroxyoctanoyl-CoA + NAD+  (cytosol)
   Genes: SA0224

9. 3-hydroxyacyl-CoA dehydratase (3-hydroxyoctanoyl-CoA), EC 4.2.1.17, 4.2.1.74
   (S)-3-Hydroxyoctanoyl-CoA <-> H2O + trans-Oct-2-enoyl-CoA  (cytosol)
   Genes: SA0224

10. acetyl-CoA C-acyltransferase (octanoyl-CoA) (r), EC 2.3.1.16, 2.3.1.9
   Acetyl-CoA + Octanoyl-CoA (n-C8:0CoA) <-> 3-Oxodecanoyl-CoA + CoA  (cytosol)
   Genes: SA0223 or SA0534

11. 3-hydroxyacyl-CoA dehydrogenase (3-oxodecanoyl-CoA), EC 1.1.1.211, 1.1.1.35
   3-Oxodecanoyl-CoA + H+ + NADH <-> (S)-3-Hydroxydecanoyl-CoA + NAD+  (cytosol)
   Genes: SA0224

12. 3-hydroxyacyl-CoA dehydratase (3-hydroxydecanoyl-CoA), EC 4.2.1.17, 4.2.1.74
   (S)-3-Hydroxydecanoyl-CoA <-> trans-Dec-2-enoyl-CoA + H2O  (cytosol)
   Genes: SA0224

13. acetyl-CoA C-acyltransferase (decanoyl-CoA) (r), EC 2.3.1.9
   Acetyl-CoA + Decanoyl-CoA (n-C10:0CoA) <-> 3-Oxododecanoyl-CoA + CoA  (cytosol)
   Genes: SA0223 or SA0534

14. 3-hydroxyacyl-CoA dehydrogenase (3-oxododecanoyl-CoA), EC 1.1.1.211, 1.1.1.35
   3-Oxododecanoyl-CoA + H+ + NADH <-> (S)-3-Hydroxydodecanoyl-CoA + NAD+  (cytosol)
   Genes: SA0224

15. 3-hydroxyacyl-CoA dehydratase (3-hydroxydodecanoyl-CoA), EC 4.2.1.17, 4.2.1.74
   (S)-3-Hydroxydodecanoyl-CoA <-> trans-Dodec-2-enoyl-CoA + H2O  (cytosol)
   Genes: SA0224

16. acetyl-CoA C-acyltransferase (dodecanoyl-CoA) (r), EC 2.3.1.16, 2.3.1.9
   Acetyl-CoA + Dodecanoyl-CoA (n-C12:0CoA) <-> 3-Oxotetradecanoyl-CoA + CoA  (cytosol)
   Genes: SA0223 or SA0534

17. 3-hydroxyacyl-CoA dehydrogenase (3-oxotetradecanoyl-CoA), EC 1.1.1.211, 1.1.1.35
   3-Oxotetradecanoyl-CoA + H+ + NADH <-> (S)-3-Hydroxytetradecanoyl-CoA + NAD+  (cytosol)
   Genes: SA0224

18. 3-hydroxyacyl-CoA dehydratase (3-hydroxytetradecanoyl-CoA), EC 4.2.1.17, 4.2.1.74
   (S)-3-Hydroxytetradecanoyl-CoA <-> H2O + trans-Tetradec-2-enoyl-CoA  (cytosol)
   Genes: SA0224

19. acetyl-CoA C-acyltransferase (tetradecanoyl-CoA) (r), EC 2.3.1.155, 2.3.1.16, 2.3.1.9
   Acetyl-CoA + Tetradecanoyl-CoA (n-C14:0CoA) <-> 3-Oxohexadecanoyl-CoA + CoA  (cytosol)
   Genes: SA0223 or SA0534

20. 3-hydroxyacyl-CoA dehydrogenase (3-oxohexadecanoyl-CoA), EC 1.1.1.211, 1.1.1.35
   3-Oxohexadecanoyl-CoA + H+ + NADH <-> (S)-3-Hydroxyhexadecanoyl-CoA + NAD+  (cytosol)
   Genes: SA0224

21. 3-hydroxyacyl-CoA dehydratase (3-hydroxyhexadecanoyl-CoA), EC 4.2.1.17, 4.2.1.74
   (S)-3-Hydroxyhexadecanoyl-CoA <-> H2O + trans-Hexadec-2-enoyl-CoA  (cytosol)
   Genes: SA0224

22. acetyl-CoA carboxylase, EC 6.4.1.2
   Acetyl-CoA + ATP + Bicarbonate -> ADP + H+ + Malonyl-CoA + Phosphate  (cytosol)
   Genes: (SA1434 or SA1357) and SA1523 and SA1522 and (SA1358 or SA1435)

23. Malonyl-CoA-ACP transacylase, EC 2.3.1.-, 2.3.1.0, 2.3.1.39
   acyl carrier protein + Malonyl-CoA <-> CoA + Malonyl-[acyl-carrier protein]  (cytosol)
   Genes: SA1073

24. beta-ketoacyl-ACP synthase, EC 2.3.1.-, 2.3.1.179, 2.3.1.180
   Acetyl-ACP + H+ + Malonyl-[acyl-carrier protein] -> acyl carrier protein + Acetoacetyl-ACP + CO2  (cytosol)
   Genes: SA0842 and SA0843

25. Acetyl-CoA ACP transacylase, EC 2.3.1.-, 2.3.1.179, 2.3.1.180
   acyl carrier protein + Acetyl-CoA <-> Acetyl-ACP + CoA  (cytosol)
   Genes: SA0842

26. beta-ketoacyl-ACP synthase (2), EC 2.3.1.180
   Acetyl-CoA + H+ + Malonyl-[acyl-carrier protein] -> Acetoacetyl-ACP + CO2 + CoA  (cytosol)
   Genes: SA0842 and SA0843

27. 3-hydroxy-myristoyl-ACP synthesis
   Dodecanoyl-ACP (n-C12:0ACP) + 2 H+ + Malonyl-[acyl-carrier protein] + NADPH -> (R)-3-Hydroxytetradecanoyl-[acyl-carrier protein] + acyl carrier protein + CO2 + NADP+  (cytosol)
   Genes: (SA2260 or SA0122 or SA1074) and (SA0842 and SA0843)

28. Malonyl-ACP decarboxylase, EC 2.3.1, 4.1.1.87
   H+ + Malonyl-[acyl-carrier protein] -> Acetyl-ACP + CO2  (cytosol)
   Genes: SA0843

Subsystem: Membrane Lipid Metabolism